Cardiolipin Biosynthesis CL(18:2(9Z,12Z)/20:3(11Z,14Z,17Z)/16:0/18:1(9Z)) (SMP0218133)

Organism: Homo sapiens
Category: Metabolic

Summary:
Cardiolipin (CL) is an important component of the inner mitochondrial membrane where it constitutes about 20% of the total lipid composition. It is essential for the optimal function of numerous enzymes that are involved in mitochondrial energy metabolism (Wikipedia). Cardiolipin biosynthesis occurs mainly in the mitochondria, but there also exists an alternative synthesis route for CDP-diacylglycerol that takes place in the endoplasmic reticulum. This second route may supplement this pathway. All membrane-localized enzymes are coloured dark green in the image. First, dihydroxyacetone phosphate (or glycerone phosphate) from glycolysis is used by the cytosolic enzyme glycerol-3-phosphate dehydrogenase [NAD(+)] to synthesize sn-glycerol 3-phosphate. Second, the mitochondrial outer membrane enzyme glycerol-3-phosphate acyltransferase esterifies an acyl-group to the sn-1 position of sn-glycerol 3-phosphate to form 1-acyl-sn-glycerol 3-phosphate (lysophosphatidic acid or LPA). Third, the enzyme 1-acyl-sn-glycerol-3-phosphate acyltransferase converts LPA into phosphatidic acid (PA or 1,2-diacyl-sn-glycerol 3-phosphate) by esterifying an acyl-group to the sn-2 position of the glycerol backbone. PA is then transferred to the inner mitochondrial membrane to continue cardiolipin synthesis. Fourth, magnesium-dependent phosphatidate cytidylyltransferase catalyzes the conversion of PA into CDP-diacylglycerol. Fifth, CDP-diacylglycerol--glycerol-3-phosphate 3-phosphatidyltransferase synthesizes phosphatidylglycerophosphate (PGP). Sixth, phosphatidylglycerophosphatase and protein-tyrosine phosphatase dephosphorylates PGP to form phosphatidylglycerol (PG). Last, cardiolipin synthase catalyzes the synthesis of cardiolipin by transferring a phosphatidyl group from a second CDP-diacylglycerol to PG. It requires a divalent metal cation cofactor.

References:
PMID 16678169, PMID 21173190, PMID 22409430, PMID 16460752, PMID 24549054, PMID 7772607, PMID 14702039, PMID 17974005